A KEGG organism pathway
Organism: Methanobacterium sp. MZ-A1 (Prokaryotes > Archaea > Methanobacteriota > Methanobacterium)
The steps and any description are KEGG's general ones. This genome's genes are matched to them by orthology.

## Reaction sequence 1
1. Pyruvate => (S)-2-Acetolactate. (S)-2-Acetolactate + CO2 <=> 2 Pyruvate (R00226, EC 2.2.1.6). Catalysed by acetolactate synthase I/II/III large subunit: BK008_01885, BK008_05300; acetolactate synthase I/III small subunit: BK008_05295.
2. (S)-2-Acetolactate <=> 3-Hydroxy-3-methyl-2-oxobutanoic acid (R05071, EC 1.1.1.86). Catalysed by ketol-acid reductoisomerase: BK008_05290.
3. 3-Hydroxy-3-methyl-2-oxobutanoic acid <=> (R)-2,3-Dihydroxy-3-methylbutanoate. (R)-2,3-Dihydroxy-3-methylbutanoate + NADP+ <=> 3-Hydroxy-3-methyl-2-oxobutanoic acid + NADPH + H+ (R04440, EC 1.1.1.86). Catalysed by ketol-acid reductoisomerase: BK008_05290.
* Alternative to steps 2-3: (S)-2-Acetolactate => (R)-2,3-Dihydroxy-3-methylbutanoate. (R)-2,3-Dihydroxy-3-methylbutanoate + NADP+ <=> (S)-2-Acetolactate + NADPH + H+ (R04439, EC 1.1.1.86). Catalysed by ketol-acid reductoisomerase: BK008_05290.
4. (R)-2,3-Dihydroxy-3-methylbutanoate => 3-Methyl-2-oxobutanoic acid. (R)-2,3-Dihydroxy-3-methylbutanoate <=> 3-Methyl-2-oxobutanoic acid + H2O (R04441, EC 4.2.1.9). Catalysed by dihydroxy-acid dehydratase: BK008_05335.
5. 3-Methyl-2-oxobutanoic acid => L-Valine. L-Valine + 2-Oxoglutarate <=> 3-Methyl-2-oxobutanoic acid + L-Glutamate (R01214, EC 2.6.1.42). Catalysed by branched-chain amino acid aminotransferase: BK008_05255.
6. New starting compound: 2-Oxobutanoate => (S)-2-Aceto-2-hydroxybutanoate. Pyruvate + 2-Oxobutanoate <=> (S)-2-Aceto-2-hydroxybutanoate + CO2 (R08648, EC 2.2.1.6). Catalysed by acetolactate synthase I/II/III large subunit: BK008_01885, BK008_05300; acetolactate synthase I/III small subunit: BK008_05295.
7. (S)-2-Aceto-2-hydroxybutanoate <=> (R)-3-Hydroxy-3-methyl-2-oxopentanoate (R05069, EC 1.1.1.86). Catalysed by ketol-acid reductoisomerase: BK008_05290.
8. (R)-3-Hydroxy-3-methyl-2-oxopentanoate <=> (R)-2,3-Dihydroxy-3-methylpentanoate. (R)-2,3-Dihydroxy-3-methylpentanoate + NADP+ <=> (R)-3-Hydroxy-3-methyl-2-oxopentanoate + NADPH + H+ (R05068, EC 1.1.1.86). Catalysed by ketol-acid reductoisomerase: BK008_05290.
9. (R)-2,3-Dihydroxy-3-methylpentanoate => (S)-3-Methyl-2-oxopentanoic acid. (R)-2,3-Dihydroxy-3-methylpentanoate <=> (S)-3-Methyl-2-oxopentanoic acid + H2O (R05070, EC 4.2.1.9). Catalysed by dihydroxy-acid dehydratase: BK008_05335.
10. (S)-3-Methyl-2-oxopentanoic acid => L-Isoleucine. L-Isoleucine + 2-Oxoglutarate <=> (S)-3-Methyl-2-oxopentanoic acid + L-Glutamate (R02199, EC 2.6.1.42). Catalysed by branched-chain amino acid aminotransferase: BK008_05255.

## Reaction sequence 2
1. Pyruvate => (R)-2-Methylmalate. Acetyl-CoA + Pyruvate + H2O <=> (R)-2-Methylmalate + CoA (R07399, EC 2.3.3.21). Catalysed by (R)-citramalate synthase: BK008_07505.
2. (R)-2-Methylmalate => 2-Methylmaleate. (R)-2-Methylmalate <=> 2-Methylmaleate + H2O (R03896, EC 4.2.1.35). Catalysed by 3-isopropylmalate/(R)-2-methylmalate dehydratase large subunit: BK008_04650; 3-isopropylmalate/(R)-2-methylmalate dehydratase small subunit: BK008_04645.
3. 2-Methylmaleate => D-erythro-3-Methylmalate. 2-Methylmaleate + H2O <=> D-erythro-3-Methylmalate (R03898, EC 4.2.1.35). Catalysed by 3-isopropylmalate/(R)-2-methylmalate dehydratase large subunit: BK008_04650; 3-isopropylmalate/(R)-2-methylmalate dehydratase small subunit: BK008_04645.
4. D-erythro-3-Methylmalate => 2-Oxobutanoate. 2-Oxobutanoate + CO2 + NADH + H+ <=> D-erythro-3-Methylmalate + NAD+ (R00994, EC 1.1.1.85). Catalysed by 3-isopropylmalate dehydrogenase: BK008_04640.

## Reaction sequence 3
1. 3-Methyl-2-oxobutanoic acid + Acetyl-CoA => alpha-Isopropylmalate. alpha-Isopropylmalate + CoA <=> Acetyl-CoA + 3-Methyl-2-oxobutanoic acid + H2O (R01213, EC 2.3.3.13). Catalysed by 2-isopropylmalate synthase: BK008_05455.
2. alpha-Isopropylmalate <=> (2R,3S)-3-Isopropylmalate. alpha-Isopropylmalate <=> 2-Isopropylmaleate + H2O (R03968, EC 4.2.1.33). Catalysed by 3-isopropylmalate/(R)-2-methylmalate dehydratase large subunit: BK008_04650; 3-isopropylmalate/(R)-2-methylmalate dehydratase small subunit: BK008_04645. Then: (2R,3S)-3-Isopropylmalate <=> 2-Isopropylmaleate + H2O (R04001, EC 4.2.1.33). Catalysed by 3-isopropylmalate/(R)-2-methylmalate dehydratase large subunit: BK008_04650; 3-isopropylmalate/(R)-2-methylmalate dehydratase small subunit: BK008_04645.
3. (2R,3S)-3-Isopropylmalate => 4-Methyl-2-oxopentanoate. (2R,3S)-3-Isopropylmalate + NAD+ <=> (2S)-2-Isopropyl-3-oxosuccinate + NADH + H+ (R04426, EC 1.1.1.85). Catalysed by 3-isopropylmalate dehydrogenase: BK008_04640. Then: 4-Methyl-2-oxopentanoate + CO2 <=> (2S)-2-Isopropyl-3-oxosuccinate (R01652). Non-enzymatic.

## Further reactions
* L-Leucine <=> 4-Methyl-2-oxopentanoate. L-Leucine + 2-Oxoglutarate <=> 4-Methyl-2-oxopentanoate + L-Glutamate (R01090, EC 2.6.1.42). Catalysed by branched-chain amino acid aminotransferase: BK008_05255.

This pathway is Valine, leucine and isoleucine biosynthesis - Methanobacterium sp. MZ-A1.
KEGG pathway metn00290
Class: Metabolism > Amino acid metabolism

## Modules complete in this genome
* Valine/isoleucine biosynthesis, pyruvate => valine / 2-oxobutanoate => isoleucine (M00019)
* Isoleucine biosynthesis, pyruvate => 2-oxobutanoate (M00535)
* Leucine biosynthesis, 2-oxoisovalerate => 2-oxoisocaproate (M00432)
